AGORA 1.03 Fusobacterium nucleatum subsp. vincentii 3_1_36A2: Aminosugar metabolism
Organism: Fusobacterium nucleatum subsp. vincentii 3_1_36A2
12 reactions and 12 genes.

1. N-Acetylneuraminate lyase (ACNML), EC 4.1.3.3
   N-acetylneuraminate -> N-acetyl-D-mannosamine + pyruvate  (cytosol)
   Genes: 68766.4.peg.1831

2. N-Acetyl-D-Mannosamine Kinase (AMANK), EC 2.7.1.60
   N-acetyl-D-mannosamine + ATP -> N-acetyl-D-mannosamine 6-phosphate(2-) + ADP + H+  (cytosol)
   Genes: 68766.4.peg.1830

3. N-acetylmannosamine 6-phosphate epimerase (AMANAPEr), EC 5.1.3.9
   N-acetyl-D-mannosamine 6-phosphate(2-) <-> N-acetyl-D-glucosamine 6-phosphate(2-)  (cytosol)
   Genes: 68766.4.peg.1832

4. N-Acetylglucosamine-6-Phosphate Deacetylase (AGDC), EC 3.5.1.25
   N-acetyl-D-glucosamine 6-phosphate(2-) + H2O -> acetate + D-Glucosamine 6-phosphate  (cytosol)
   Genes: 68766.4.peg.1224

5. Glucosamine-6-Phosphate Deaminase (G6PDA), EC 3.5.99.6
   D-Glucosamine 6-phosphate + H2O -> D-Fructose 6-phosphate + Ammonium  (cytosol)
   Genes: 68766.4.peg.1234

6. Glutamine-Fructose-6-Phosphate Transaminase (GF6PTA), EC 2.6.1.16
   D-Fructose 6-phosphate + L-glutamine -> D-Glucosamine 6-phosphate + L-glutamate(1-)  (cytosol)
   Genes: 68766.4.peg.644

7. UDP-N-acetyl-D-glucosamine 2-epimerase (Hydrolysis) (UAG2EMA), EC 3.2.1.183, 5.1.3.14, 5.1.3.7
   H2O + UDP-N-acetyl-alpha-D-glucosamine(2-) <-> N-acetyl-D-mannosamine + H+ + UDP  (cytosol)
   Genes: 68766.4.peg.1954

8. UDP-N-Acetylglucosamine Diphosphorylase (UAGDP), EC 2.7.7.23
   N-Acetyl-D-glucosamine 1-phosphate + H+ + UTP -> Diphosphate + UDP-N-acetyl-alpha-D-glucosamine(2-)  (cytosol)
   Genes: 68766.4.peg.110

9. UDP-N-acetylglucosamine 2-epimerase (UAG2E), EC 5.1.3.14
   UDP-N-acetyl-alpha-D-glucosamine(2-) <-> UDP-N-acetyl-D-mannosamine  (cytosol)
   Genes: 68766.4.peg.1954

10. UDP-N-Acetylglucosamine 4-Epimerase (UAG4E), EC 5.1.3.2, 5.1.3.7
   UDP-N-acetyl-alpha-D-glucosamine(2-) <-> UDP-N-acetyl-D-galactosamine(2-)  (cytosol)
   Genes: 68766.4.peg.17 or 68766.4.peg.1520

11. UDP-N-acetylglucosamine acyltransferase (UAGAAT), EC 2.3.1.129
   (R)-3-Hydroxytetradecanoyl-[acyl-carrier protein] + UDP-N-acetyl-alpha-D-glucosamine(2-) <-> acyl carrier protein + UDP-3-O-(3-hydroxytetradecanoyl)-N-acetylglucosamine  (cytosol)
   Genes: 68766.4.peg.763

12. UDP-N-acetylglucosamine 1-carboxyvinyltransferase (EC 2.5.1.7) (UAGCVT_r)
   Phosphoenolpyruvate + UDP-N-acetyl-alpha-D-glucosamine(2-) <-> phosphate + UDP-N-acetyl-3-O-(1-carboxyvinyl)-D-glucosamine  (cytosol)
   Genes: 68766.4.peg.1869